49319.0 (lanl/friendlyNets): genome-scale metabolic model of Rubrobacter xylanophilus
File 49319.0.xml in the GitHub repository lanl/friendlyNets.

The model has 1184 reactions, 1177 metabolites and 877 genes. Metabolites by compartment: cytosol 1090, extracellular space 87.
The model file names no subsystems; reactions are grouped by the subsystem or pathway that their identifiers have in BiGG, VMH, KEGG or MetaCyc, so a group may be only a fragment of its pathway.

Subsystems (reactions, genes):
- Reactions with no subsystem: 240, 216
- Transport: 102, 124
- Exchange and demand reactions: 90, 0
- Purine metabolism: 58, 46
- Pyrimidine metabolism: 40, 28
- Porphyrin and chlorophyll metabolism: 34, 27
- Fatty acid biosynthesis: 31, 26
- Valine, leucine and isoleucine degradation: 25, 29
- Arginine and proline metabolism: 23, 33
- Glycine, serine and threonine metabolism: 20, 26
- Fatty acid elongation: 18, 17
- Alanine, aspartate and glutamate metabolism: 18, 23
- Phenylalanine, tyrosine and tryptophan biosynthesis: 18, 18
- Pentose phosphate pathway: 17, 18
- Glycolysis / Gluconeogenesis: 16, 32
- Nicotinate and nicotinamide metabolism: 16, 15
- Histidine metabolism: 14, 21
- Terpenoid backbone biosynthesis: 14, 9
- Folate biosynthesis: 13, 17
- Glyoxylate and dicarboxylate metabolism: 13, 15
- Lysine biosynthesis: 13, 14
- Pantothenate and CoA biosynthesis: 12, 12
- Valine, leucine and isoleucine biosynthesis: 12, 11
- Cysteine and methionine metabolism: 12, 10
- Fatty Acid Degradation: 12, 24
- Ubiquinone and other terpenoid-quinone biosynthesis: 12, 9
- Thiamine metabolism: 10, 8
- One carbon pool by folate: 10, 12
- Citrate cycle (TCA cycle): 10, 15
- Amino sugar and nucleotide sugar metabolism: 10, 8
- Benzoate degradation: 9, 13
- Riboflavin metabolism: 9, 6
- Vitamin B6 metabolism: 9, 7
- biotin biosynthesis I: 9, 8
- Peptidoglycan biosynthesis: 8, 6
- Starch and sucrose metabolism: 8, 6
- Streptomycin biosynthesis: 8, 12
- Phenylalanine metabolism: 8, 17
- Propanoate metabolism: 8, 19
- Pyruvate metabolism: 8, 13
- Methane metabolism: 7, 6
- Fructose and mannose metabolism: 7, 6
- Pentose and glucuronate interconversions: 6, 6
- Lipopolysaccharide biosynthesis: 6, 4
- molybdenum cofactor biosynthesis: 6, 5
- Tryptophan metabolism: 5, 3
- Tyrosine metabolism: 5, 5
- Inositol phosphate metabolism: 5, 4
- Biotin metabolism: 5, 1
- superpathway of chorismate metabolism: 4, 3
- Lysine degradation: 4, 4
- Glycerolipid metabolism: 4, 12
- Galactose metabolism: 4, 7
- Sulfur metabolism: 4, 8
- Nitrogen metabolism: 4, 2
- Carotenoid biosynthesis: 3, 1
- Glycerophospholipid metabolism: 3, 2
- beta-Alanine metabolism: 3, 7
- D-Glutamine and D-glutamate metabolism: 3, 3
- ubiquinol-8 biosynthesis (eukaryotic): 3, 0
- glycine biosynthesis II: 3, 0
- L-methionine biosynthesis I: 3, 0
- Ascorbate and aldarate metabolism: 2, 1
- Carbon fixation in photosynthetic organisms: 2, 2
- Aminobenzoate degradation: 2, 5
- Lipoic acid metabolism: 2, 3
- Glutathione metabolism: 2, 4
- ATP biosynthesis: 2, 9
- adenosylcobalamin biosynthesis II (aerobic): 2, 1
- Butanoate metabolism: 2, 12
- D-Alanine metabolism: 2, 3
- aerobic respiration I (cytochrome c): 2, 7
- long-chain fatty acid activation: 2, 9
- bis(guanylyl molybdenum cofactor) biosynthesis: 2, 1
- dissimilatory sulfate reduction II (to thiosulfate): 2, 0
- (aminomethyl)phosphonate degradation: 1, 2
- poly(ribitol phosphate) wall teichoic acid biosynthesis I (B. subtilis): 1, 1
- Cyanoamino acid metabolism: 1, 2
- Steroid hormone biosynthesis: 1, 1
- L-lysine biosynthesis I: 1, 1
- glycerol degradation I: 1, 1
- L-idonate degradation: 1, 1
- 2-deoxy-D-glucose 6-phosphate degradation: 1, 1
- superoxide radicals degradation: 1, 1
- choline-O-sulfate degradation: 1, 1
- rubber biosynthesis: 1, 1
- Lipid A-core biosynthesis (E. coli K-12): 1, 1
- glycerol degradation V: 1, 4
- heterolactic fermentation: 1, 1
- acetoin degradation: 1, 2
- ophiobolin F biosynthesis: 1, 1
- Synthesis and degradation of ketone bodies: 1, 1
- enterobacterial common antigen biosynthesis: 1, 1
- phenylmercury acetate degradation: 1, 1
- Selenocompound metabolism: 1, 1
- Styrene degradation: 1, 2
- trehalose biosynthesis I: 1, 1
- arsenic detoxification (mammals): 1, 1
- 9-decynoate biosynthesis: 1, 1
- muropeptide degradation: 1, 1
- sedoheptulose bisphosphate bypass: 1, 1
- pentose phosphate pathway (oxidative branch) I: 1, 1
- beta-alanine biosynthesis II: 1, 1
- thiamine diphosphate biosynthesis I (E. coli): 1, 2
- base-degraded thiamine salvage: 1, 3
- thiazole biosynthesis II (aerobic bacteria): 1, 1
- cytidylyl molybdenum cofactor biosynthesis: 1, 1
- guanylyl molybdenum cofactor biosynthesis: 1, 1
- L-lysine degradation V: 1, 1
- pyruvate fermentation to acetate and lactate I: 1, 4
- arsenic detoxification (yeast): 1, 1
- superpathway of bacteriochlorophyll a biosynthesis: 1, 2
- methylerythritol phosphate pathway I: 1, 1
- lipoate biosynthesis and incorporation III (Bacillus): 1, 1
- pyoverdine I biosynthesis: 1, 1
- glycogen degradation I: 1, 1
- mycobacterial sulfolipid biosynthesis: 1, 4
- L-lysine degradation VII: 1, 0
- adenosylcobalamin biosynthesis I (anaerobic): 1, 0

Biomass reaction biomass: 0.0251172 Phosphatidylglycerol dioctadecanoyl + 0.00309563 Stearoyllipoteichoic acid (n=24), linked, glucose substituted + 0.0251172 Stearoylcardiolipin (B. subtilis) + 0.00309563 tcam + 0.00719528 Ca2+ + 0.00309563 Stearoyllipoteichoic acid (n=24), linked, D-alanine substituted + 0.00719528 Cl- + 0.0116907 dGTP + 0.00719528 S-Adenosyl-L-methionine + 0.409331 Glycine + 0.176189 L-Phenylalanine + RNA transcription + Protein biosynthesis + 0.00719528 Siroheme + 0.161028 L-Proline + 0.00719528 Calomide + 0.00719528 Mn2+ + 0.00719528 Tetrahydrofolate + 0.00719528 FAD + 0.0544956 L-Tryptophan + 0.0151845 TTP + 0.0424026 GTP + 0.00309563 glycerol teichoic acid (n=45), linked, unsubstituted + 0.11104 L-Tyrosine + 0.186842 L-Threonine + 0.00309563 Stearoyllipoteichoic acid (n=24), linked, unsubstituted + 0.267561 L-Alanine + 0.00719528 Sulfate + 0.0261242 CTP + 0.261005 L-Glutamine + 0.0251172 phosphatidylethanolamine dioctadecanoyl + 41.2914 ATP + 0.00719528 NADP + 0.056954 L-Cysteine + 0.00719528 Fe2+ + 0.00719528 BIOT + 0.193398 L-Arginine + 0.00719528 Heme + 0.00719528 Putrescine + 0.34746 L-Leucine + 0.00719528 UDP-N-acetylglucosamine + 0.00719528 CoA + 0.00719528 ACP + 0.00719528 Spermidine + 0.00309563 Stearoyllipoteichoic acid (n=24), linked, N-acetyl-D-glucosamine + 0.148326 L-Aspartate + 0.00719528 TPP + 0.00309563 glycerol teichoic acid (n=45), linked, D-ala substituted + 0.00719528 Mg + 0.00309563 Bactoprenyl diphosphate + 0.00719528 NAD + DNA replication + 0.261005 L-Glutamate + 0.00309563 Peptidoglycan polymer (n subunits) + 0.0151845 dATP + 0.00719528 FMN + 0.00719528 K+ + 0.216753 L-Serine + 0.00719528 GSH + 0.00719528 Zn2+ + 0.00719528 Menaquinone 8 + 0.307716 L-Valine + 0.148326 L-Asparagine + 41.257 H+ + 0.0819482 L-Histidine + 0.113498 L-Methionine + 0.0116907 dCTP + 0.00719528 Riboflavin + 0.270429 L-Isoleucine + 0.0282247 UTP + 0.00719528 5-Methyltetrahydrofolate + 0.00719528 fe3 + 0.323695 L-Lysine + 0.00719528 10-Formyltetrahydrofolate + 0.00309563 glycerol teichoic acid (n=45), linked, glucose substituted + 0.00719528 Ubiquinone-8 + 0.00719528 Co2+ + 0.00719528 Cu2+ + 0.00719528 Pyridoxal phosphate + 0.00719528 2-Demethylmenaquinone 8 => Biomass + 0.00719528 Cobinamide + 41.2498 Phosphate + 0.00719528 apo-ACP + 0.00719528 Dimethylbenzimidazole + 41.257 ADP + 0.0123825 Peptidoglycan polymer (n-1 subunits) + 45.354 H2O + 0.184897 PPi